EMBL GEMs Rhodomicrobium sp R RK 3: genome-scale metabolic model of Rhodomicrobium sp R RK 3
Built automatically with CarveMe from the RefSeq genome (Machado et al. 2018, PMID 30192979).

The model has 1658 reactions, 1199 metabolites and 961 genes. Metabolites by compartment: cytosol 843, periplasm 195, extracellular space 161.
The model file names no subsystems; reactions are grouped by the subsystem or pathway that their identifiers have in BiGG, VMH, KEGG or MetaCyc, so a group may be only a fragment of its pathway.

Subsystems (reactions, genes):
- Exchange and demand reactions: 162, 0
- Cofactor and Prosthetic Group Biosynthesis: 143, 127
- Transport, Inner Membrane: 127, 123
- Cell Envelope Biosynthesis: 118, 49
- Glycerophospholipid metabolism: 117, 20
- Alternate Carbon Metabolism: 108, 103
- Transport, Outer Membrane Porin: 85, 3
- Transport: 59, 68
- Membrane Lipid Metabolism: 56, 37
- Nucleotide Salvage Pathway: 51, 47
- Inorganic Ion Transport and Metabolism: 39, 36
- Arginine and proline metabolism: 34, 39
- Murein Recycling: 29, 26
- Oxidative Phosphorylation: 27, 36
- Purine and Pyrimidine Biosynthesis: 21, 21
- Glycolysis / Gluconeogenesis: 20, 27
- Tyrosine, Tryptophan, and Phenylalanine Metabolism: 20, 27
- Lipopolysaccharide Biosynthesis / Recycling: 19, 12
- Transport, Outer Membrane: 18, 10
- Transport, extracellular: 18, 8
- Methionine Metabolism: 18, 21
- Reactions with no subsystem: 17, 11
- Valine, leucine, and isoleucine metabolism: 15, 18
- PHAs Metabolism: 14, 1
- Cysteine Metabolism: 13, 24
- Amino acids and related molecules: 13, 9
- Threonine and Lysine Metabolism: 13, 21
- Carbohydrates and related molecules: 11, 7
- Histidine metabolism: 11, 15
- Folate Metabolism: 11, 6
- Murein Biosynthesis: 11, 9
- Pyruvate metabolism: 10, 13
- Citric Acid Cycle: 10, 13
- Pentose phosphate pathway: 10, 11
- Glycine and Serine Metabolism: 9, 15
- 4 hydroxyphenylacetate catabolism: 8, 4
- Nitrogen metabolism: 8, 5
- Aromatic Compounds Degradation, B Ketoadipate pathway: 7, 7
- Phosphate and sulfur: 7, 1
- Lysine metabolism: 6, 7
- Central Metabolism: 6, 6
- Lipids: 5, 3
- Alanine and Aspartate Metabolism: 5, 12
- Methylglyoxal Metabolism: 5, 7
- Anaplerotic Reactions: 5, 6
- NAD Metabolism: 5, 2
- Butanoate metabolism: 4, 3
- Vitamins and Cofactor Biosynthesis: 4, 4
- Energy Metabolism: 4, 3
- Fructose and mannose metabolism: 4, 3
- Glutamate metabolism: 4, 6
- Glycolysis: 3, 4
- Aromatic Acid Breakdown: 3, 3
- Aromatic Compound degradation: 3, 3
- Fatty Acid Degradation: 3, 7
- Glycerolipid metabolism: 3, 4
- Redox Metabolism: 3, 2
- Glycine, serine and threonine metabolism: 3, 4
- Pyrimidine catabolism: 3, 2
- Polyprenyl Metabolism: 3, 2
- Valine, leucine and isoleucine degradation: 3, 2
- Fatty acid activation: 3, 5
- Glyoxylate and dicarboxylate metabolism: 3, 8
- Glycine, serine, alanine, and threonine metabolism: 3, 3
- Pentose and glucuronate interconversions: 3, 2
- Tyrosine metabolism: 2, 2
- Nucleotide Metabolism: 2, 3
- Nucleotides: 2, 2
- TCA cycle: 2, 2
- Sulfur metabolism: 2, 2
- Respiratory chain: 2, 1
- Other Amino Acid Metabolism: 2, 4
- Putative Transporters: 2, 0
- Glyoxylate Metabolism: 2, 2
- Starch and sucrose metabolism: 2, 1
- Biomass and maintenance functions: 2, 3
- Respiration: 2, 2
- Nucleotides and nucleic acids: 2, 3
- Glycogen and sucrose metabolism: 2, 1
- Ubiquinone and other terpenoid-quinone biosynthesis: 1, 0
- Benzoate degradation: 1, 2
- Urea cycle and metabolism of amino groups: 1, 1
- Propanoate metabolism: 1, 2
- Pyruvate Met: 1, 1
- Coenzymes and prosthetic groups: 1, 1
- Purine metabolism (De novo): 1, 2
- IMP Biosynthesis: 1, 2
- Stickland Reaction: 1, 1
- Urea cycle/amino group metabolism: 1, 1
- Alternate Carbon and Nitrogen source, Amines and Polyamines Metabolism: 1, 1
- ROS Detoxification: 1, 1
- Cellulose Metabolism: 1, 0
- Other function: 1, 1
- Purine metabolism: 1, 0
- Fatty Acid Metabolism: 1, 0
- Methane metabolism: 1, 7
- Wood Ljungadhl Pathway: 1, 1
- Membrane bioenergetics: 1, 0
- Photosynthesis: 1, 0
- Membrane Metabolism: 1, 0
- Calvin cycle/Pentose phosphate pathway: 1, 1
- Terpenoid backbone biosynthesis: 1, 1
- Inositol phosphate metabolism: 1, 1
- 1 2 Propanediol Catabolism: 1, 1
- Inositol Metabolism: 1, 1
- Other: 1, 0
- Glutathione metabolism: 1, 1
- Amino Acid Metabolism: 1, 2
- Photorespiration/Glyoxylate Degredation: 1, 1
- Vitamin B6 metabolism: 1, 1
- Alternate Carbon source: 1, 0
- PEP-dependent transporter: 1, 0
- Secondary transporters: 1, 0
- Alanine, aspartate and glutamate metabolism: 1, 1
- Oxidoreduction of electron transfer metabolites: 1, 1
- SUCC transport: 1, 1
- Sulfur Cysteine and methionine metabolism: 1, 0
- Lipopolysaccharide biosynthesis: 1, 1
- Cofactor and Prosthetic Group Metabolism: 1, 3
- Tryptophan metabolism: 1, 4
- Aminosugar metabolism: 1, 1
- UREA CYCLE: 1, 7
- Transport, ABC system: 1, 5

Biomass reaction Biomass reaction: 0.000215957 10-Formyltetrahydrofolate + 0.497466 L-Alanine + 0.000215957 S-Adenosyl-L-methionine + 0.286451 L-Arginine + 0.233442 L-Asparagine + 0.233442 L-Aspartate + 52.4155 ATP + 0.00504062 Calcium + 0.00504062 Chloride + 0.000557809 Coenzyme A + 9.68419e-05 Co2+ + 0.129292 CTP + 0.000686609 Cu2+ + 0.0886878 L-Cysteine + 0.0253397 DATP + 0.0261638 DCTP + 0.0261638 DGTP + 0.0253397 DTTP + 0.000215957 Flavin adenine dinucleotide oxidized + 0.00650293 Fe2+ + 0.00756142 Fe3+ + 0.254849 L-Glutamine + 0.254849 L-Glutamate + 0.59329 Glycine + 0.208303 GTP + 47.0666 H2O + 0.0917461 L-Histidine + 0.281354 L-Isoleucine + 0.189029 Potassium + 0.436303 L-Leucine + 0.332324 L-Lysine + 0.148832 L-Methionine + 0.00840103 Magnesium + 0.000215957 5,10-Methylenetetrahydrofolate + 0.000669178 Mn2+ + 9.68419e-05 Menaquinol 8 + 0.00177318 Nicotinamide adenine dinucleotide + 0.000432883 Nicotinamide adenine dinucleotide phosphate + 0.179414 L-Phenylalanine + 0.214074 L-Proline + 0.000215957 Pyridoxal 5'-phosphate + 0.000215957 Riboflavin + 0.208977 L-Serine + 0.004201 Sulfate + 0.000215957 5,6,7,8-Tetrahydrofolate + 0.000215957 Thiamine diphosphate + 0.245675 L-Threonine + 0.0550478 L-Tryptophan + 0.133541 L-Tyrosine + 0.0968419 Undecaprenyl-diphospho-N-acetylmuramoyl-(N-acetylglucosamine)-L-ala-D-glu-meso-2,6-diaminopimeloyl-D-ala-D-ala + 0.139553 UTP + 0.409798 L-Valine + 0.000330231 Zinc => 52.2462 ADP + 52.2462 H+ + 52.242 Phosphate + 0.749462 Diphosphate